# Biosynthesis of secondary metabolites - Martelella endophytica (part 1 of 2)
KEGG pathway mey01110
Organism: Martelella endophytica (Prokaryotes > Bacteria > Alphaproteobacteria > Martelella)
The steps and any description are KEGG's general ones. This genome's genes are matched to them by orthology.
Class: Pathway map

Valine/isoleucine biosynthesis, pyruvate => valine / 2-oxobutanoate => isoleucine (module M00019, complete in this genome):
1. Pyruvate <=> (S)-2-Acetolactate. (S)-2-Acetolactate + CO2 <=> 2 Pyruvate (R00226, EC 2.2.1.6). Catalysed by acetolactate synthase I/II/III large subunit: TM49_15105, TM49_20650; acetolactate synthase I/III small subunit: TM49_15110.
2. (S)-2-Acetolactate <=> 3-Hydroxy-3-methyl-2-oxobutanoic acid (R05071, EC 1.1.1.86). Catalysed by ketol-acid reductoisomerase: TM49_16050.
3. 3-Hydroxy-3-methyl-2-oxobutanoic acid <=> (R)-2,3-Dihydroxy-3-methylbutanoate. (R)-2,3-Dihydroxy-3-methylbutanoate + NADP+ <=> 3-Hydroxy-3-methyl-2-oxobutanoic acid + NADPH + H+ (R04440, EC 1.1.1.86). Catalysed by ketol-acid reductoisomerase: TM49_16050.
  Alternative to steps 2-3: (S)-2-Acetolactate => (R)-2,3-Dihydroxy-3-methylbutanoate. (R)-2,3-Dihydroxy-3-methylbutanoate + NADP+ <=> (S)-2-Acetolactate + NADPH + H+ (R04439, EC 1.1.1.86). Catalysed by ketol-acid reductoisomerase: TM49_16050.
4. (R)-2,3-Dihydroxy-3-methylbutanoate <=> 3-Methyl-2-oxobutanoic acid. (R)-2,3-Dihydroxy-3-methylbutanoate <=> 3-Methyl-2-oxobutanoic acid + H2O (R04441, EC 4.2.1.9). Catalysed by dihydroxy-acid dehydratase: TM49_19730.
5. 3-Methyl-2-oxobutanoic acid <=> L-Valine. L-Valine + 2-Oxoglutarate <=> 3-Methyl-2-oxobutanoic acid + L-Glutamate (R01214, EC 2.6.1.42). Catalysed by branched-chain amino acid aminotransferase: TM49_20265.
6. New starting compound: 2-Oxobutanoate <=> (S)-2-Aceto-2-hydroxybutanoate. Pyruvate + 2-Oxobutanoate <=> (S)-2-Aceto-2-hydroxybutanoate + CO2 (R08648, EC 2.2.1.6). Catalysed by acetolactate synthase I/II/III large subunit: TM49_15105, TM49_20650; acetolactate synthase I/III small subunit: TM49_15110.
7. (S)-2-Aceto-2-hydroxybutanoate <=> (R)-3-Hydroxy-3-methyl-2-oxopentanoate (R05069, EC 1.1.1.86). Catalysed by ketol-acid reductoisomerase: TM49_16050.
8. (R)-3-Hydroxy-3-methyl-2-oxopentanoate <=> (R)-2,3-Dihydroxy-3-methylpentanoate. (R)-2,3-Dihydroxy-3-methylpentanoate + NADP+ <=> (R)-3-Hydroxy-3-methyl-2-oxopentanoate + NADPH + H+ (R05068, EC 1.1.1.86). Catalysed by ketol-acid reductoisomerase: TM49_16050.
9. (R)-2,3-Dihydroxy-3-methylpentanoate <=> (S)-3-Methyl-2-oxopentanoic acid. (R)-2,3-Dihydroxy-3-methylpentanoate <=> (S)-3-Methyl-2-oxopentanoic acid + H2O (R05070, EC 4.2.1.9). Catalysed by dihydroxy-acid dehydratase: TM49_19730.
10. (S)-3-Methyl-2-oxopentanoic acid <=> L-Isoleucine. L-Isoleucine + 2-Oxoglutarate <=> (S)-3-Methyl-2-oxopentanoic acid + L-Glutamate (R02199, EC 2.6.1.42). Catalysed by branched-chain amino acid aminotransferase: TM49_20265.

Histidine biosynthesis, PRPP => histidine (module M00026, complete in this genome):
1. 5-Phospho-alpha-D-ribose 1-diphosphate <=> 1-(5-Phospho-D-ribosyl)-ATP. 1-(5-Phospho-D-ribosyl)-ATP + Diphosphate <=> ATP + 5-Phospho-alpha-D-ribose 1-diphosphate (R01071, EC 2.4.2.17). Catalysed by ATP phosphoribosyltransferase: hisG (TM49_11480); ATP phosphoribosyltransferase regulatory subunit: hisZ (TM49_11475).
2. 1-(5-Phospho-D-ribosyl)-ATP <=> Phosphoribosyl-AMP. 1-(5-Phospho-D-ribosyl)-ATP + H2O <=> Phosphoribosyl-AMP + Diphosphate (R04035, EC 3.6.1.31). Catalysed by phosphoribosyl-ATP pyrophosphohydrolase: TM49_06015.
3. Phosphoribosyl-AMP <=> 5-(5-Phospho-D-ribosylaminoformimino)-1-(5-phosphoribosyl)-imidazole-4-carboxamide. Phosphoribosyl-AMP + H2O <=> 5-(5-Phospho-D-ribosylaminoformimino)-1-(5-phosphoribosyl)-imidazole-4-carboxamide (R04037, EC 3.5.4.19). Catalysed by phosphoribosyl-AMP cyclohydrolase: TM49_20130.
4. 5-(5-Phospho-D-ribosylaminoformimino)-1-(5-phosphoribosyl)-imidazole-4-carboxamide <=> N-(5'-Phospho-D-1'-ribulosylformimino)-5-amino-1-(5''-phospho-D-ribosyl)-4-imidazolecarboxamide (R04640, EC 5.3.1.16). Catalysed by phosphoribosylformimino-5-aminoimidazole carboxamide ribotide isomerase: TM49_06005.
5. N-(5'-Phospho-D-1'-ribulosylformimino)-5-amino-1-(5''-phospho-D-ribosyl)-4-imidazolecarboxamide <=> D-erythro-1-(Imidazol-4-yl)glycerol 3-phosphate. N-(5'-Phospho-D-1'-ribulosylformimino)-5-amino-1-(5''-phospho-D-ribosyl)-4-imidazolecarboxamide + L-Glutamine <=> D-erythro-1-(Imidazol-4-yl)glycerol 3-phosphate + 1-(5'-Phosphoribosyl)-5-amino-4-imidazolecarboxamide + L-Glutamate (R04558, EC 4.3.2.10). Catalysed by imidazole glycerol-phosphate synthase subunit HisF: TM49_06010; imidazole glycerol-phosphate synthase subunit HisH: TM49_06000.
6. D-erythro-1-(Imidazol-4-yl)glycerol 3-phosphate <=> 3-(Imidazol-4-yl)-2-oxopropyl phosphate. D-erythro-1-(Imidazol-4-yl)glycerol 3-phosphate <=> 3-(Imidazol-4-yl)-2-oxopropyl phosphate + H2O (R03457, EC 4.2.1.19). Catalysed by imidazoleglycerol-phosphate dehydratase: TM49_05990.
7. 3-(Imidazol-4-yl)-2-oxopropyl phosphate <=> L-Histidinol phosphate. L-Histidinol phosphate + 2-Oxoglutarate <=> 3-(Imidazol-4-yl)-2-oxopropyl phosphate + L-Glutamate (R03243, EC 2.6.1.9). Catalysed by histidinol-phosphate aminotransferase: TM49_18395, TM49_20365.
8. L-Histidinol phosphate <=> L-Histidinol. L-Histidinol phosphate + H2O <=> L-Histidinol + Orthophosphate (R03013, EC 3.1.3.15). Catalysed by histidinol-phosphatase: TM49_01440.
9. L-Histidinol <=> L-Histidinal. L-Histidinol + NAD+ <=> L-Histidinal + NADH + H+ (R03012, EC 1.1.1.23). Catalysed by histidinol dehydrogenase: TM49_20540.
10. L-Histidinal <=> L-Histidine. L-Histidinal + H2O + NAD+ <=> L-Histidine + NADH + H+ (R01163, EC 1.1.1.23). Catalysed by histidinol dehydrogenase: TM49_20540.

Shikimate pathway, phosphoenolpyruvate + erythrose-4P => chorismate (module M00022, complete in this genome):
1. Phosphoenolpyruvate + D-Erythrose 4-phosphate <=> 2-Dehydro-3-deoxy-D-arabino-heptonate 7-phosphate. Phosphoenolpyruvate + D-Erythrose 4-phosphate + H2O <=> 2-Dehydro-3-deoxy-D-arabino-heptonate 7-phosphate + Orthophosphate (R01826, EC 2.5.1.54). Catalysed by 3-deoxy-7-phosphoheptulonate synthase: TM49_16620.
2. 2-Dehydro-3-deoxy-D-arabino-heptonate 7-phosphate <=> 3-Dehydroquinate. 2-Dehydro-3-deoxy-D-arabino-heptonate 7-phosphate <=> 3-Dehydroquinate + Orthophosphate (R03083, EC 4.2.3.4). Catalysed by 3-dehydroquinate synthase: TM49_11890.
3. 3-Dehydroquinate <=> 3-Dehydroshikimate. 3-Dehydroquinate <=> 3-Dehydroshikimate + H2O (R03084, EC 4.2.1.10). Catalysed by 3-dehydroquinate dehydratase II: TM49_03630, TM49_12995.
4. 3-Dehydroshikimate <=> Shikimate. Shikimate + NADP+ <=> 3-Dehydroshikimate + NADPH + H+ (R02413, EC 1.1.1.25). Catalysed by shikimate dehydrogenase: TM49_04955.
5. Shikimate <=> Shikimate 3-phosphate. ATP + Shikimate <=> ADP + Shikimate 3-phosphate (R02412, EC 2.7.1.71). Catalysed by shikimate kinase: TM49_11895.
6. Shikimate 3-phosphate <=> 5-O-(1-Carboxyvinyl)-3-phosphoshikimate. Phosphoenolpyruvate + Shikimate 3-phosphate <=> Orthophosphate + 5-O-(1-Carboxyvinyl)-3-phosphoshikimate (R03460, EC 2.5.1.19). Catalysed by 3-phosphoshikimate 1-carboxyvinyltransferase: TM49_05580.
7. 5-O-(1-Carboxyvinyl)-3-phosphoshikimate <=> Chorismate. 5-O-(1-Carboxyvinyl)-3-phosphoshikimate <=> Chorismate + Orthophosphate (R01714, EC 4.2.3.5). Catalysed by chorismate synthase: TM49_10820.

Tryptophan biosynthesis, chorismate => tryptophan (module M00023, complete in this genome):
1. Chorismate <=> Anthranilate. Chorismate + Ammonia <=> Anthranilate + Pyruvate + H2O (R00985, EC 4.1.3.27). Catalysed by anthranilate synthase: TM49_10225. Alternatively: Chorismate + L-Glutamine <=> Anthranilate + Pyruvate + L-Glutamate (R00986, EC 4.1.3.27). Catalysed by anthranilate synthase: TM49_10225.
2. Anthranilate <=> N-(5-Phospho-D-ribosyl)anthranilate. N-(5-Phospho-D-ribosyl)anthranilate + Diphosphate <=> Anthranilate + 5-Phospho-alpha-D-ribose 1-diphosphate (R01073, EC 2.4.2.18). Catalysed by anthranilate phosphoribosyltransferase: TM49_16660.
3. N-(5-Phospho-D-ribosyl)anthranilate <=> 1-(2-Carboxyphenylamino)-1-deoxy-D-ribulose 5-phosphate (R03509, EC 5.3.1.24). Catalysed by phosphoribosylanthranilate isomerase: TM49_05030.
4. 1-(2-Carboxyphenylamino)-1-deoxy-D-ribulose 5-phosphate <=> Indoleglycerol phosphate. 1-(2-Carboxyphenylamino)-1-deoxy-D-ribulose 5-phosphate <=> Indoleglycerol phosphate + CO2 + H2O (R03508, EC 4.1.1.48). Catalysed by indole-3-glycerol phosphate synthase: TM49_16665.
5. Indoleglycerol phosphate <=> L-Tryptophan. L-Serine + Indoleglycerol phosphate <=> L-Tryptophan + D-Glyceraldehyde 3-phosphate + H2O (R02722, EC 4.2.1.20). Catalysed by tryptophan synthase alpha chain: trpA (TM49_05045); tryptophan synthase beta chain: TM49_05035.

Glyoxylate cycle (module M00012, complete in this genome):
1. Acetyl-CoA + Oxaloacetate <=> Citrate. Citrate + CoA <=> Acetyl-CoA + H2O + Oxaloacetate (R00351, EC 2.3.3.1). Catalysed by citrate synthase: gltA (TM49_14980).
2. Citrate <=> cis-Aconitate. Citrate <=> cis-Aconitate + H2O (R01325, EC 4.2.1.3). Catalysed by aconitate hydratase A / 2-methylisocitrate dehydratase: TM49_00575.
3. cis-Aconitate <=> Isocitrate. Isocitrate <=> cis-Aconitate + H2O (R01900, EC 4.2.1.3). Catalysed by aconitate hydratase A / 2-methylisocitrate dehydratase: TM49_00575.
4. Isocitrate <=> Glyoxylate. Isocitrate <=> Succinate + Glyoxylate (R00479, EC 4.1.3.1). Catalysed by isocitrate/methylisocitrate lyase: TM49_17905.
5. Acetyl-CoA + Glyoxylate <=> (S)-Malate. (S)-Malate + CoA <=> Acetyl-CoA + H2O + Glyoxylate (R00472, EC 2.3.3.9). Catalysed by malate synthase: TM49_06025.
6. (S)-Malate <=> Oxaloacetate. (S)-Malate + NAD+ <=> Oxaloacetate + NADH + H+ (R00342, EC 1.1.1.37). Catalysed by malate dehydrogenase: TM49_11030.

Threonine biosynthesis, aspartate => homoserine => threonine (module M00018, complete in this genome):
1. L-Aspartate <=> 4-Phospho-L-aspartate. ATP + L-Aspartate <=> ADP + 4-Phospho-L-aspartate (R00480, EC 2.7.2.4). Catalysed by aspartate kinase: TM49_02380.
2. 4-Phospho-L-aspartate <=> L-Aspartate 4-semialdehyde. L-Aspartate 4-semialdehyde + Orthophosphate + NADP+ <=> 4-Phospho-L-aspartate + NADPH + H+ (R02291, EC 1.2.1.11). Catalysed by aspartate-semialdehyde dehydrogenase: TM49_21025.
3. L-Aspartate 4-semialdehyde <=> L-Homoserine. L-Homoserine + NAD+ <=> L-Aspartate 4-semialdehyde + NADH + H+ (R01773, EC 1.1.1.3). Catalysed by homoserine dehydrogenase: TM49_17655. Alternatively: L-Homoserine + NADP+ <=> L-Aspartate 4-semialdehyde + NADPH + H+ (R01775, EC 1.1.1.3). Catalysed by homoserine dehydrogenase: TM49_17655.
4. L-Homoserine <=> O-Phospho-L-homoserine. ATP + L-Homoserine <=> ADP + O-Phospho-L-homoserine (R01771, EC 2.7.1.39). Catalysed by homoserine kinase type II: TM49_10930.
5. O-Phospho-L-homoserine <=> L-Threonine. O-Phospho-L-homoserine + H2O <=> L-Threonine + Orthophosphate (R01466, EC 4.2.3.1). Catalysed by threonine synthase: TM49_12970.

Leucine biosynthesis, 2-oxoisovalerate => 2-oxoisocaproate (module M00432, complete in this genome):
1. 3-Methyl-2-oxobutanoic acid + Acetyl-CoA <=> alpha-Isopropylmalate. alpha-Isopropylmalate + CoA <=> Acetyl-CoA + 3-Methyl-2-oxobutanoic acid + H2O (R01213, EC 2.3.3.13). Catalysed by 2-isopropylmalate synthase: TM49_10260, TM49_14525.
2. alpha-Isopropylmalate <=> (2R,3S)-3-Isopropylmalate. alpha-Isopropylmalate <=> 2-Isopropylmaleate + H2O (R03968, EC 4.2.1.33). Catalysed by 3-isopropylmalate/(R)-2-methylmalate dehydratase large subunit: TM49_08940; 3-isopropylmalate/(R)-2-methylmalate dehydratase small subunit: TM49_21070. Then: (2R,3S)-3-Isopropylmalate <=> 2-Isopropylmaleate + H2O (R04001, EC 4.2.1.33). Catalysed by 3-isopropylmalate/(R)-2-methylmalate dehydratase large subunit: TM49_08940; 3-isopropylmalate/(R)-2-methylmalate dehydratase small subunit: TM49_21070.
3. (2R,3S)-3-Isopropylmalate => 4-Methyl-2-oxopentanoate. (2R,3S)-3-Isopropylmalate + NAD+ <=> (2S)-2-Isopropyl-3-oxosuccinate + NADH + H+ (R04426, EC 1.1.1.85). Catalysed by 3-isopropylmalate dehydrogenase: TM49_21040. Then: 4-Methyl-2-oxopentanoate + CO2 <=> (2S)-2-Isopropyl-3-oxosuccinate (R01652). Non-enzymatic.

dTDP-L-Rha biosynthesis, Glc-1P => dTDP-L-Rha (module M00793, complete in this genome):
1. D-Glucose 1-phosphate <=> dTDP-glucose. dTTP + D-Glucose 1-phosphate <=> Diphosphate + dTDP-glucose (R02328, EC 2.7.7.24). Catalysed by glucose-1-phosphate thymidylyltransferase: TM49_06550.
2. dTDP-glucose <=> dTDP-4-oxo-6-deoxy-D-glucose. dTDP-glucose <=> dTDP-4-oxo-6-deoxy-D-glucose + H2O (R06513, EC 4.2.1.46). Catalysed by dTDP-glucose 4,6-dehydratase: TM49_06560.
3. dTDP-4-oxo-6-deoxy-D-glucose <=> dTDP-4-dehydro-beta-L-rhamnose (R06514, EC 5.1.3.13). Catalysed by dTDP-4-dehydrorhamnose 3,5-epimerase: TM49_06565.
4. dTDP-4-dehydro-beta-L-rhamnose <=> dTDP-L-rhamnose. dTDP-L-rhamnose + NADP+ <=> dTDP-4-dehydro-beta-L-rhamnose + NADPH + H+ (R02777, EC 1.1.1.133). Catalysed by dTDP-4-dehydrorhamnose reductase: TM49_06555.

Cysteine biosynthesis, serine => cysteine (module M00021, complete in this genome):
1. L-Serine <=> O-Acetyl-L-serine. L-Serine + Acetyl-CoA <=> O-Acetyl-L-serine + CoA (R00586, EC 2.3.1.30). Catalysed by serine O-acetyltransferase: TM49_13175.
2. O-Acetyl-L-serine + Hydrogen sulfide <=> L-Cysteine. O-Acetyl-L-serine + Hydrogen sulfide <=> L-Cysteine + Acetate (R00897, EC 2.5.1.47). Catalysed by cysteine synthase: TM49_08815, TM49_15240.

Riboflavin biosynthesis, plants and bacteria, GTP => riboflavin/FMN/FAD (module M00125, partly present):
1. GTP <=> 2,5-Diamino-6-(5-phospho-D-ribosylamino)pyrimidin-4(3H)-one. GTP + 4 H2O <=> Formate + 2,5-Diamino-6-(5-phospho-D-ribosylamino)pyrimidin-4(3H)-one + 2 Orthophosphate (R00425, EC 3.5.4.25). Catalysed by GTP cyclohydrolase II: TM49_09860; 3,4-dihydroxy 2-butanone 4-phosphate synthase / GTP cyclohydrolase II: TM49_20760.
2. 2,5-Diamino-6-(5-phospho-D-ribosylamino)pyrimidin-4(3H)-one <=> 5-Amino-6-(5'-phosphoribosylamino)uracil. 2,5-Diamino-6-(5-phospho-D-ribosylamino)pyrimidin-4(3H)-one + H2O <=> 5-Amino-6-(5'-phosphoribosylamino)uracil + Ammonia (R03459, EC 3.5.4.26). Catalysed by diaminohydroxyphosphoribosylaminopyrimidine deaminase / 5-amino-6-(5-phosphoribosylamino)uracil reductase: TM49_20765.
3. 5-Amino-6-(5'-phosphoribosylamino)uracil <=> 5-Amino-6-(5'-phospho-D-ribitylamino)uracil. 5-Amino-6-(5'-phospho-D-ribitylamino)uracil + NADP+ <=> 5-Amino-6-(5'-phosphoribosylamino)uracil + NADPH + H+ (R03458, EC 1.1.1.193). Catalysed by diaminohydroxyphosphoribosylaminopyrimidine deaminase / 5-amino-6-(5-phosphoribosylamino)uracil reductase: TM49_20765.
4. 5-Amino-6-(5'-phospho-D-ribitylamino)uracil <=> 5-Amino-6-(1-D-ribitylamino)uracil. Reaction R07280. No gene is listed for this step.
5. New starting compound: D-Ribulose 5-phosphate <=> L-3,4-Dihydroxybutan-2-one 4-phosphate. D-Ribulose 5-phosphate <=> L-3,4-Dihydroxybutan-2-one 4-phosphate + Formate (R07281, EC 4.1.99.12). Catalysed by 3,4-dihydroxy 2-butanone 4-phosphate synthase / GTP cyclohydrolase II: TM49_20760.
6. 5-Amino-6-(1-D-ribitylamino)uracil + L-3,4-Dihydroxybutan-2-one 4-phosphate <=> 6,7-Dimethyl-8-(D-ribityl)lumazine. 5-Amino-6-(1-D-ribitylamino)uracil + L-3,4-Dihydroxybutan-2-one 4-phosphate <=> 6,7-Dimethyl-8-(D-ribityl)lumazine + 2 H2O + Orthophosphate (R04457, EC 2.5.1.78). Catalysed by 6,7-dimethyl-8-ribityllumazine synthase: TM49_20755.
7. 6,7-Dimethyl-8-(D-ribityl)lumazine <=> Riboflavin. 2 6,7-Dimethyl-8-(D-ribityl)lumazine <=> Riboflavin + 5-Amino-6-(1-D-ribitylamino)uracil (R00066, EC 2.5.1.9). Catalysed by riboflavin synthase: TM49_08105.
8. Riboflavin <=> FMN. ATP + Riboflavin <=> ADP + FMN (R00549, EC 2.7.1.26). Catalysed by riboflavin kinase / FMN adenylyltransferase: TM49_11530.
9. FMN <=> FAD. ATP + FMN <=> Diphosphate + FAD (R00161, EC 2.7.7.2). Catalysed by riboflavin kinase / FMN adenylyltransferase: TM49_11530.

Heme biosynthesis, plants and bacteria, glutamate => heme (module M00121, partly present):
1. L-Glutamate <=> L-Glutamyl-tRNA(Glu). tRNA(Glu) + L-Glutamate + ATP <=> L-Glutamyl-tRNA(Glu) + Diphosphate + AMP (R05578, EC 6.1.1.17). Catalysed by glutamyl-tRNA synthetase: TM49_08445.
2. L-Glutamyl-tRNA(Glu) <=> (S)-4-Amino-5-oxopentanoate. Reaction R04109. No gene is listed for this step.
3. (S)-4-Amino-5-oxopentanoate <=> 5-Aminolevulinate. Reaction R02272. No gene is listed for this step.
4. 5-Aminolevulinate <=> Porphobilinogen. 2 5-Aminolevulinate <=> Porphobilinogen + 2 H2O (R00036, EC 4.2.1.24). Catalysed by porphobilinogen synthase: TM49_21590.
5. Porphobilinogen <=> Hydroxymethylbilane. 4 Porphobilinogen + H2O <=> Hydroxymethylbilane + 4 Ammonia (R00084, EC 2.5.1.61). Catalysed by hydroxymethylbilane synthase: TM49_21685.
6. Hydroxymethylbilane <=> Uroporphyrinogen III. Hydroxymethylbilane <=> Uroporphyrinogen III + H2O (R03165, EC 4.2.1.75). Catalysed by uroporphyrinogen-III synthase: TM49_21690.
7. Uroporphyrinogen III <=> Coproporphyrinogen III. Uroporphyrinogen III <=> Coproporphyrinogen III + 4 CO2 (R03197, EC 4.1.1.37). Catalysed by uroporphyrinogen decarboxylase: TM49_04940.
8. Coproporphyrinogen III <=> Protoporphyrinogen IX. Coproporphyrinogen III + Oxygen <=> Protoporphyrinogen IX + 2 CO2 + 2 H2O (R03220, EC 1.3.3.3). Catalysed by coproporphyrinogen III oxidase: TM49_10330. Alternatively: Coproporphyrinogen III + 2 S-Adenosyl-L-methionine <=> Protoporphyrinogen IX + 2 CO2 + 2 L-Methionine + 2 5'-Deoxyadenosine (R06895, EC 1.3.98.3). Catalysed by oxygen-independent coproporphyrinogen III oxidase: TM49_17185.
9. Protoporphyrinogen IX => Protoporphyrin. Protoporphyrinogen IX + 3 Acceptor <=> Protoporphyrin + 3 Reduced acceptor (R12605, EC 1.3.99.-). Catalysed by protoporphyrinogen IX oxidase: TM49_04935.
10. Protoporphyrin <=> Heme. Protoporphyrin + Fe2+ <=> Heme + 2 H+ (R00310, EC 4.98.1.1). Catalysed by protoporphyrin/coproporphyrin ferrochelatase: hemH (TM49_00925).

C5 isoprenoid biosynthesis, non-mevalonate pathway (module M00096, partly present):
1. D-Glyceraldehyde 3-phosphate + Pyruvate <=> 1-Deoxy-D-xylulose 5-phosphate. Pyruvate + D-Glyceraldehyde 3-phosphate <=> 1-Deoxy-D-xylulose 5-phosphate + CO2 (R05636, EC 2.2.1.7). Catalysed by 1-deoxy-D-xylulose-5-phosphate synthase: TM49_11820.
2. 1-Deoxy-D-xylulose 5-phosphate <=> 2-C-Methyl-D-erythritol 4-phosphate. 2-C-Methyl-D-erythritol 4-phosphate + NADP+ <=> 1-Deoxy-D-xylulose 5-phosphate + NADPH + H+ (R05688, EC 1.1.1.267). Catalysed by 1-deoxy-D-xylulose-5-phosphate reductoisomerase: TM49_08780.
3. 2-C-Methyl-D-erythritol 4-phosphate <=> 4-(Cytidine 5'-diphospho)-2-C-methyl-D-erythritol. 2-C-Methyl-D-erythritol 4-phosphate + CTP <=> 4-(Cytidine 5'-diphospho)-2-C-methyl-D-erythritol + Diphosphate (R05633, EC 2.7.7.60). Catalysed by 2-C-methyl-D-erythritol 4-phosphate cytidylyltransferase / 2-C-methyl-D-erythritol 2,4-cyclodiphosphate synthase: ispDF (TM49_16555).
4. 4-(Cytidine 5'-diphospho)-2-C-methyl-D-erythritol <=> 2-Phospho-4-(cytidine 5'-diphospho)-2-C-methyl-D-erythritol. 4-(Cytidine 5'-diphospho)-2-C-methyl-D-erythritol + ATP <=> 2-Phospho-4-(cytidine 5'-diphospho)-2-C-methyl-D-erythritol + ADP (R05634, EC 2.7.1.148). Catalysed by 4-diphosphocytidyl-2-C-methyl-D-erythritol kinase: TM49_05635.
5. 2-Phospho-4-(cytidine 5'-diphospho)-2-C-methyl-D-erythritol <=> 2-C-Methyl-D-erythritol 2,4-cyclodiphosphate. 2-Phospho-4-(cytidine 5'-diphospho)-2-C-methyl-D-erythritol <=> 2-C-Methyl-D-erythritol 2,4-cyclodiphosphate + CMP (R05637, EC 4.6.1.12). Catalysed by 2-C-methyl-D-erythritol 4-phosphate cytidylyltransferase / 2-C-methyl-D-erythritol 2,4-cyclodiphosphate synthase: ispDF.
6. 2-C-Methyl-D-erythritol 2,4-cyclodiphosphate <=> 1-Hydroxy-2-methyl-2-butenyl 4-diphosphate. 2-C-Methyl-D-erythritol 2,4-cyclodiphosphate + 2 Reduced ferredoxin <=> 1-Hydroxy-2-methyl-2-butenyl 4-diphosphate + H2O + 2 Oxidized ferredoxin (R08689, EC 1.17.7.1). Catalysed by (E)-4-hydroxy-3-methylbut-2-enyl-diphosphate synthase: ispG (TM49_04830). Alternatively: 1-Hydroxy-2-methyl-2-butenyl 4-diphosphate + H2O + Oxidized flavodoxin <=> 2-C-Methyl-D-erythritol 2,4-cyclodiphosphate + Reduced flavodoxin (R10859, EC 1.17.7.3). Catalysed by (E)-4-hydroxy-3-methylbut-2-enyl-diphosphate synthase: ispG.
7. 1-Hydroxy-2-methyl-2-butenyl 4-diphosphate <=> Isopentenyl diphosphate. 1-Hydroxy-2-methyl-2-butenyl 4-diphosphate + 2 Reduced ferredoxin + 2 H+ <=> Isopentenyl diphosphate + 2 Oxidized ferredoxin + H2O (R05884, EC 1.17.7.4). Catalysed by 4-hydroxy-3-methylbut-2-en-1-yl diphosphate reductase: TM49_10925.
8. Isopentenyl diphosphate <=> Dimethylallyl diphosphate. Reaction R01123. No gene is listed for this step.

Lysine biosynthesis, DAP aminotransferase pathway, aspartate => lysine (module M00527, partly present):
1. L-Aspartate <=> 4-Phospho-L-aspartate. Reaction R00480 (TM49_02380), as in step 1 of module M00018.
2. 4-Phospho-L-aspartate <=> L-Aspartate 4-semialdehyde. Reaction R02291 (TM49_21025), as in step 2 of module M00018.
3. L-Aspartate 4-semialdehyde <=> (2S,4S)-4-Hydroxy-2,3,4,5-tetrahydrodipicolinate. L-Aspartate 4-semialdehyde + Pyruvate <=> (2S,4S)-4-Hydroxy-2,3,4,5-tetrahydrodipicolinate + H2O (R10147, EC 4.3.3.7). Catalysed by 4-hydroxy-tetrahydrodipicolinate synthase: TM49_07680, TM49_09595, TM49_12380, TM49_14400.
4. (2S,4S)-4-Hydroxy-2,3,4,5-tetrahydrodipicolinate <=> 2,3,4,5-Tetrahydrodipicolinate. 2,3,4,5-Tetrahydrodipicolinate + NAD+ + H2O <=> (2S,4S)-4-Hydroxy-2,3,4,5-tetrahydrodipicolinate + NADH + H+ (R04198, EC 1.17.1.8). Catalysed by 4-hydroxy-tetrahydrodipicolinate reductase: TM49_02550. Alternatively: 2,3,4,5-Tetrahydrodipicolinate + NADP+ + H2O <=> (2S,4S)-4-Hydroxy-2,3,4,5-tetrahydrodipicolinate + NADPH + H+ (R04199, EC 1.17.1.8). Catalysed by 4-hydroxy-tetrahydrodipicolinate reductase: TM49_02550.
5. 2,3,4,5-Tetrahydrodipicolinate <=> LL-2,6-Diaminoheptanedioate. Reaction R07613. No gene is listed for this step.
6. LL-2,6-Diaminoheptanedioate <=> meso-2,6-Diaminoheptanedioate (R02735, EC 5.1.1.7). Catalysed by diaminopimelate epimerase: TM49_08890.
7. meso-2,6-Diaminoheptanedioate <=> L-Lysine. meso-2,6-Diaminoheptanedioate <=> L-Lysine + CO2 (R00451, EC 4.1.1.20). Catalysed by diaminopimelate decarboxylase: TM49_20425.

Ubiquinone biosynthesis, O2-independent, prokaryotes, chorismate (+ polyprenyl-PP) => ubiquinol (module M00989, partly present):
1. Chorismate <=> 4-Hydroxybenzoate. Reaction R01302. No gene is listed for this step.
2. 4-Hydroxybenzoate + all-trans-Polyprenyl diphosphate <=> 4-Hydroxy-3-polyprenylbenzoate. all-trans-Polyprenyl diphosphate + 4-Hydroxybenzoate <=> 4-Hydroxy-3-polyprenylbenzoate + Diphosphate (R05000, EC 2.5.1.39). Catalysed by 4-hydroxybenzoate polyprenyltransferase: ubiA (TM49_05530).
3. 4-Hydroxy-3-polyprenylbenzoate <=> 2-Polyprenylphenol. 2-Polyprenylphenol + CO2 <=> 4-Hydroxy-3-polyprenylbenzoate (R04985, EC 4.1.1.98). Catalysed by 4-hydroxy-3-polyprenylbenzoate decarboxylase: TM49_10750; flavin prenyltransferase: TM49_06885.
4. 2-Polyprenylphenol <=> 2-Polyprenyl-6-hydroxyphenol. 2-Polyprenylphenol + Prephenate + Acceptor <=> 2-Polyprenyl-6-hydroxyphenol + Phenylpyruvate + CO2 + Reduced acceptor (R13439, EC 1.97.1.15). Catalysed by 2-(all-trans-polyprenyl)phenol 6-hydroxylase (prephenate) UbiU: TM49_10760; 2-(all-trans-polyprenyl)phenol 6-hydroxylase (prephenate) UbiV: TM49_10765.
5. 2-Polyprenyl-6-hydroxyphenol <=> 2-Polyprenyl-6-methoxyphenol. 2-Polyprenyl-6-hydroxyphenol + S-Adenosyl-L-methionine <=> 2-Polyprenyl-6-methoxyphenol + S-Adenosyl-L-homocysteine (R08769, EC 2.1.1.222). Catalysed by 2-polyprenyl-6-hydroxyphenyl methylase / 3-demethylubiquinone-9 3-methyltransferase: TM49_01865.
6. 2-Polyprenyl-6-methoxyphenol <=> 2-Methoxy-6-all-trans-polyprenyl-1,4-benzoquinol. 2-Polyprenyl-6-methoxyphenol + Prephenate + Acceptor <=> 2-Methoxy-6-all-trans-polyprenyl-1,4-benzoquinol + Phenylpyruvate + CO2 + Reduced acceptor (R13440, EC 1.97.1.15). Catalysed by 2-(all-trans-polyprenyl)phenol 6-hydroxylase (prephenate) UbiU: TM49_10760; 2-(all-trans-polyprenyl)phenol 6-hydroxylase (prephenate) UbiV: TM49_10765.
7. 2-Methoxy-6-all-trans-polyprenyl-1,4-benzoquinol <=> 5-Methoxy-2-methyl-3-(all-trans-polyprenyl)benzene-1,4-diol. S-Adenosyl-L-methionine + 2-Methoxy-6-all-trans-polyprenyl-1,4-benzoquinol <=> S-Adenosyl-L-homocysteine + 5-Methoxy-2-methyl-3-(all-trans-polyprenyl)benzene-1,4-diol (R09737, EC 2.1.1.201). Catalysed by demethylmenaquinone methyltransferase / 2-methoxy-6-polyprenyl-1,4-benzoquinol methylase: TM49_08680.
8. 5-Methoxy-2-methyl-3-(all-trans-polyprenyl)benzene-1,4-diol <=> 3-Demethylubiquinol. 5-Methoxy-2-methyl-3-(all-trans-polyprenyl)benzene-1,4-diol + Prephenate + Acceptor <=> 3-Demethylubiquinol + Phenylpyruvate + CO2 + Reduced acceptor (R13441, EC 1.97.1.15). Catalysed by 2-(all-trans-polyprenyl)phenol 6-hydroxylase (prephenate) UbiU: TM49_10760; 2-(all-trans-polyprenyl)phenol 6-hydroxylase (prephenate) UbiV: TM49_10765.
9. 3-Demethylubiquinol <=> Ubiquinol. S-Adenosyl-L-methionine + 3-Demethylubiquinol <=> S-Adenosyl-L-homocysteine + Ubiquinol (R12657, EC 2.1.1.64). Catalysed by 2-polyprenyl-6-hydroxyphenyl methylase / 3-demethylubiquinone-9 3-methyltransferase: TM49_01865.

Siroheme biosynthesis, glutamyl-tRNA => siroheme (module M00846, partly present):
1. L-Glutamyl-tRNA(Glu) <=> (S)-4-Amino-5-oxopentanoate. Reaction R04109. No gene is listed for this step.
2. (S)-4-Amino-5-oxopentanoate <=> 5-Aminolevulinate. Reaction R02272. No gene is listed for this step.
3. 5-Aminolevulinate <=> Porphobilinogen. Reaction R00036 (TM49_21590), as in step 4 of module M00121.
4. Porphobilinogen <=> Hydroxymethylbilane. Reaction R00084 (TM49_21685), as in step 5 of module M00121.
5. Hydroxymethylbilane <=> Uroporphyrinogen III. Reaction R03165 (TM49_21690), as in step 6 of module M00121.
6. Uroporphyrinogen III <=> Precorrin 2. 2 S-Adenosyl-L-methionine + Uroporphyrinogen III <=> 2 S-Adenosyl-L-homocysteine + Precorrin 2 (R03194, EC 2.1.1.107). Catalysed by uroporphyrin-III C-methyltransferase / precorrin-2 dehydrogenase / sirohydrochlorin ferrochelatase: TM49_04140, TM49_16490.
7. Precorrin 2 <=> Sirohydrochlorin. Precorrin 2 + NAD+ <=> Sirohydrochlorin + NADH + H+ (R03947, EC 1.3.1.76). Catalysed by uroporphyrin-III C-methyltransferase / precorrin-2 dehydrogenase / sirohydrochlorin ferrochelatase: TM49_04140, TM49_16490.
8. Sirohydrochlorin <=> Siroheme. Siroheme + 2 H+ <=> Fe2+ + Sirohydrochlorin (R02864, EC 4.99.1.4). Catalysed by uroporphyrin-III C-methyltransferase / precorrin-2 dehydrogenase / sirohydrochlorin ferrochelatase: TM49_04140, TM49_16490.

Ornithine-ammonia cycle (module M00978, partly present):
1. Ammonia <=> L-Glutamine. ATP + L-Glutamate + Ammonia <=> ADP + Orthophosphate + L-Glutamine (R00253, EC 6.3.1.2). Catalysed by glutamine synthetase: TM49_00190, TM49_12285, glnA (TM49_16445).
2. L-Glutamine <=> Carbamoyl phosphate. 2 ATP + L-Glutamine + HCO3- + H2O <=> 2 ADP + Orthophosphate + L-Glutamate + Carbamoyl phosphate (R00575, EC 6.3.5.5). Catalysed by carbamoyl-phosphate synthase large subunit: TM49_10630; carbamoyl-phosphate synthase small subunit: TM49_10665.
3. Carbamoyl phosphate <=> L-Citrulline. Carbamoyl phosphate + L-Ornithine <=> Orthophosphate + L-Citrulline (R01398, EC 2.1.3.3). Catalysed by ornithine carbamoyltransferase: TM49_07215, TM49_08415.
4. L-Citrulline <=> N-(L-Arginino)succinate. ATP + L-Citrulline + L-Aspartate <=> AMP + Diphosphate + N-(L-Arginino)succinate (R01954, EC 6.3.4.5). Catalysed by argininosuccinate synthase: TM49_08090.
5. N-(L-Arginino)succinate <=> L-Arginine. N-(L-Arginino)succinate <=> Fumarate + L-Arginine (R01086, EC 4.3.2.1). Catalysed by argininosuccinate lyase: TM49_17970, TM49_20440.
6. L-Arginine <=> CO2 + Ammonia. Reaction R13308. No gene is listed for this step.

Phenylalanine biosynthesis, chorismate => phenylpyruvate => phenylalanine (module M00024, partly present):
1. Chorismate <=> Prephenate (R01715, EC 5.4.99.5). Catalysed by chorismate mutase: TM49_08865.
2. Prephenate <=> Phenylpyruvate. Prephenate <=> Phenylpyruvate + H2O + CO2 (R01373, EC 4.2.1.51). Catalysed by prephenate dehydratase: TM49_00065.
3. Phenylpyruvate <=> L-Phenylalanine. L-Phenylalanine + 2-Oxoglutarate <=> Phenylpyruvate + L-Glutamate (R00694, EC 2.6.1.1, 2.6.1.9). Catalysed by aspartate aminotransferase: TM49_10540; histidinol-phosphate aminotransferase: TM49_18395, TM49_20365.

Trehalose biosynthesis, D-glucose-1P => trehalose (module M00565, partly present):
1. D-Glucose 1-phosphate <=> ADP-glucose. ATP + D-Glucose 1-phosphate <=> Diphosphate + ADP-glucose (R00948, EC 2.7.7.27). Catalysed by glucose-1-phosphate adenylyltransferase: TM49_01120.
2. ADP-glucose <=> Amylose. ADP-glucose + Amylose <=> ADP + Amylose (R02421, EC 2.4.1.21). Catalysed by starch synthase: TM49_01125.
3. Amylose <=> Starch (R02110, EC 2.4.1.18). Catalysed by 1,4-alpha-glucan branching enzyme: TM49_01115.
4. Starch <=> Maltodextrin. Reaction R11261. No gene is listed for this step.
5. Maltodextrin <=> 1-alpha-D-[(1->4)-alpha-D-Glucosyl](n-1)-alpha-D-glucopyranoside. Reaction R01824. No gene is listed for this step.
6. 1-alpha-D-[(1->4)-alpha-D-Glucosyl](n-1)-alpha-D-glucopyranoside <=> alpha,alpha-Trehalose. Reaction R11256. No gene is listed for this step.

C10-C20 isoprenoid biosynthesis, bacteria (module M00364, partly present):
1. Dimethylallyl diphosphate + Isopentenyl diphosphate <=> Geranyl diphosphate. Dimethylallyl diphosphate + Isopentenyl diphosphate <=> Diphosphate + Geranyl diphosphate (R01658, EC 2.5.1.1). Catalysed by farnesyl diphosphate synthase: TM49_10720.
2. Geranyl diphosphate + Isopentenyl diphosphate <=> trans,trans-Farnesyl diphosphate. Geranyl diphosphate + Isopentenyl diphosphate <=> Diphosphate + trans,trans-Farnesyl diphosphate (R02003, EC 2.5.1.10). Catalysed by farnesyl diphosphate synthase: TM49_10720.
3. trans,trans-Farnesyl diphosphate + Isopentenyl diphosphate <=> Geranylgeranyl diphosphate. Reaction R02061. No gene is listed for this step.

Further reactions:
  3-Oxo-OPC8-CoA <=> OPC6-CoA. OPC6-CoA + Acetyl-CoA <=> CoA + 3-Oxo-OPC8-CoA (R07891, EC 2.3.1.16). Catalysed by acetyl-CoA acyltransferase: TM49_17865.
  3-Oxo-OPC6-CoA <=> OPC4-CoA. OPC4-CoA + Acetyl-CoA <=> CoA + 3-Oxo-OPC6-CoA (R07895, EC 2.3.1.16). Catalysed by acetyl-CoA acyltransferase: TM49_17865.
  3-Oxo-OPC4-CoA <=> (+)-7-Isojasmonic acid CoA. (+)-7-Isojasmonic acid CoA + Acetyl-CoA <=> CoA + 3-Oxo-OPC4-CoA (R07899, EC 2.3.1.16). Catalysed by acetyl-CoA acyltransferase: TM49_17865.
  Geranylgeranyl diphosphate <=> Prephytoene diphosphate. 2 Geranylgeranyl diphosphate <=> Diphosphate + Prephytoene diphosphate (R02065, EC 2.5.1.32). Catalysed by 15-cis-phytoene synthase: TM49_18025.
  Prephytoene diphosphate <=> 15-cis-Phytoene. Prephytoene diphosphate <=> Diphosphate + 15-cis-Phytoene (R04218, EC 2.5.1.32). Catalysed by 15-cis-phytoene synthase: TM49_18025.
  Acetyl-CoA <=> Acetoacetyl-CoA. 2 Acetyl-CoA <=> CoA + Acetoacetyl-CoA (R00238, EC 2.3.1.16, 2.3.1.9). Catalysed by acetyl-CoA C-acetyltransferase: TM49_02000; acetyl-CoA acyltransferase: TM49_17865.
  trans-Anhydromevalonate 5-phosphate <=> Isopentenyl phosphate. trans-Anhydromevalonate 5-phosphate <=> Isopentenyl phosphate + CO2 (R12895, EC 4.1.1.126). Catalysed by flavin prenyltransferase: TM49_06885.
  (5S,6S)-6-Amino-5-hydroxycyclohexa-1,3-diene-1-carboxylate <=> (1R,6S)-6-Amino-5-oxocyclohex-2-ene-1-carboxylate (R09707, EC 5.3.3.17). Catalysed by trans-2,3-dihydro-3-hydroxyanthranilate isomerase: TM49_16090.
  2-Phosphoglycolate <=> Glycolate. 2-Phosphoglycolate + H2O <=> Glycolate + Orthophosphate (R01334, EC 3.1.3.18). Catalysed by phosphoglycolate phosphatase: TM49_16030, TM49_16035, TM49_17745.
  Glycolate + Oxygen <=> Glyoxylate + Hydrogen peroxide (R00475, EC 1.1.3.15). Catalysed by glycolate dehydrogenase FAD-linked subunit: TM49_11420; glycolate dehydrogenase FAD-binding subunit: TM49_11425; glycolate dehydrogenase iron-sulfur subunit: TM49_11435.
  Hydrogen peroxide <=> Oxygen. 2 Hydrogen peroxide <=> Oxygen + 2 H2O (R00009, EC 1.11.1.6). Catalysed by catalase: TM49_11355, TM49_18860.
  Glycine <=> L-Serine. 5,10-Methylenetetrahydrofolate + Glycine + H2O <=> Tetrahydrofolate + L-Serine (R00945, EC 2.1.2.1). Catalysed by glycine hydroxymethyltransferase: glyA (TM49_21575).
  Hydroxypyruvate <=> D-Glycerate. D-Glycerate + NAD+ <=> Hydroxypyruvate + NADH + H+ (R01388, EC 1.1.1.26, 1.1.1.81). Catalysed by glyoxylate reductase: TM49_01855; glyoxylate/hydroxypyruvate reductase: TM49_03635.
  Hydroxypyruvate <=> D-Glycerate. D-Glycerate + NADP+ <=> Hydroxypyruvate + NADPH + H+ (R01392, EC 1.1.1.79, 1.1.1.81). Catalysed by glyoxylate/hydroxypyruvate reductase: TM49_03635.
  Glycine <=> Ammonia. Glycine + Tetrahydrofolate + NAD+ <=> 5,10-Methylenetetrahydrofolate + Ammonia + CO2 + NADH + H+ (R01221, EC 1.4.1.27). Catalysed by glycine cleavage system P protein (glycine dehydrogenase): TM49_16005; dihydrolipoyl dehydrogenase: TM49_11060, TM49_16585; glycine cleavage system T protein (aminomethyltransferase): gcvT (TM49_16015); glycine cleavage system H protein: TM49_16010.
  Demethylmenaquinol <=> Menaquinol. Demethylmenaquinol + S-Adenosyl-L-methionine <=> Menaquinol + S-Adenosyl-L-homocysteine (R09736, EC 2.1.1.163). Catalysed by demethylmenaquinone methyltransferase / 2-methoxy-6-polyprenyl-1,4-benzoquinol methylase: TM49_08680.
  2-Polyprenyl-6-methoxyphenol <=> 2-Methoxy-6-all-trans-polyprenyl-1,4-benzoquinol. 2-Polyprenyl-6-methoxyphenol + Oxygen <=> 2-Methoxy-6-all-trans-polyprenyl-1,4-benzoquinol + H2O (R12658, EC 1.14.13.-). Catalysed by 2-octaprenyl-6-methoxyphenol hydroxylase: TM49_16290, TM49_21230.
  D-Mannose 6-phosphate <=> D-Mannose 1-phosphate (R01818, EC 5.4.2.8). Catalysed by phosphomannomutase: TM49_05665.
  D-Mannose 1-phosphate <=> GDP-mannose. GTP + D-Mannose 1-phosphate <=> Diphosphate + GDP-mannose (R00885, EC 2.7.7.13). Catalysed by mannose-1-phosphate guanylyltransferase: cpsB (TM49_05670).
  Isopenicillin N <=> Penicillin N (R04147, EC 5.1.1.17). Catalysed by isopenicillin-N epimerase: TM49_09960.
  Glycine <=> 5-Aminolevulinate. Succinyl-CoA + Glycine <=> 5-Aminolevulinate + CoA + CO2 (R00830, EC 2.3.1.37). Catalysed by 5-aminolevulinate synthase: TM49_08770.
  Anthraniloyl-CoA <=> 2-Methylquinolin-4-ol. Anthraniloyl-CoA + 2 Malonyl-CoA <=> 2-Methylquinolin-4-ol + 3 CO2 + 3 CoA (R12049, EC 2.3.1.-). Catalysed by acyl carrier protein: TM49_14645.
  Indoleglycerol phosphate <=> Indole. Indoleglycerol phosphate <=> Indole + D-Glyceraldehyde 3-phosphate (R02340, EC 4.2.1.20). Catalysed by tryptophan synthase alpha chain: trpA; tryptophan synthase beta chain: TM49_05035.
  L-Methionine <=> S-Adenosyl-L-methionine. Orthophosphate + Diphosphate + S-Adenosyl-L-methionine <=> ATP + L-Methionine + H2O (R00177, EC 2.5.1.6). Catalysed by S-adenosylmethionine synthetase: TM49_19485.
  2-Dehydropantoate <=> (R)-Pantoate. (R)-Pantoate + NADP+ <=> 2-Dehydropantoate + NADPH + H+ (R02472, EC 1.1.1.169). Catalysed by 2-dehydropantoate 2-reductase: TM49_02710.
  L-Aspartate <=> beta-Alanine. L-Aspartate <=> beta-Alanine + CO2 (R00489, EC 4.1.1.15). Catalysed by glutamate decarboxylase: TM49_03605.
  L-Arogenate <=> L-Tyrosine. L-Arogenate + NAD+ <=> L-Tyrosine + CO2 + NADH + H+ (R00732, EC 1.3.1.43). Catalysed by cyclohexadieny/prephenate dehydrogenase: TM49_20370.
  L-Arogenate <=> L-Phenylalanine. L-Arogenate <=> L-Phenylalanine + H2O + CO2 (R00691, EC 4.2.1.51). Catalysed by prephenate dehydratase: TM49_00065.
